Organism: Saccharomyces cerevisiae S288C
Source: YMDB

Metabolites:
Coenzyme A; CDP; Palmitic acid; Glycerol 3-phosphate; Cytidine triphosphate; Glycerol; cerotic acid; hydron; water; phosphate; PA(16:0/16:1(9Z)); DG(15:0/15:1(9Z)/0:0); LPA(15:0/0:0); MG(16:0/0:0/0:0); PA(15:0/15:1(9Z)); TG(15:0/15:1(9Z)/16:0)

Pathway: Triacylglycerol metabolism TG(15:0/15:1(9Z)/16:0) (PW007728)